# Cardiolipin Biosynthesis CL(22:5(4Z,7Z,10Z,13Z,16Z)/14:0/20:4(5Z,8Z,11Z,14Z)/14:0) (SMP0229670)

Organism: Homo sapiens
Category: Metabolite Pathway / Metabolic

## Description
Cardiolipin (CL) is an important component of the inner mitochondrial membrane where it constitutes about 20% of the total lipid composition. It is essential for the optimal function of numerous enzymes that are involved in mitochondrial energy metabolism (Wikipedia). Cardiolipin biosynthesis occurs mainly in the mitochondria, but there also exists an alternative synthesis route for CDP-diacylglycerol that takes place in the endoplasmic reticulum. This second route may supplement this pathway. All membrane-localized enzymes are coloured dark green in the image. First, dihydroxyacetone phosphate (or glycerone phosphate) from glycolysis is used by the cytosolic enzyme glycerol-3-phosphate dehydrogenase [NAD(+)] to synthesize sn-glycerol 3-phosphate. Second, the mitochondrial outer membrane enzyme glycerol-3-phosphate acyltransferase esterifies an acyl-group to the sn-1 position of sn-glycerol 3-phosphate to form 1-acyl-sn-glycerol 3-phosphate (lysophosphatidic acid or LPA). Third, the enzyme 1-acyl-sn-glycerol-3-phosphate acyltransferase converts LPA into phosphatidic acid (PA or 1,2-diacyl-sn-glycerol 3-phosphate) by esterifying an acyl-group to the sn-2 position of the glycerol backbone. PA is then transferred to the inner mitochondrial membrane to continue cardiolipin synthesis. Fourth, magnesium-dependent phosphatidate cytidylyltransferase catalyzes the conversion of PA into CDP-diacylglycerol. Fifth, CDP-diacylglycerol--glycerol-3-phosphate 3-phosphatidyltransferase synthesizes phosphatidylglycerophosphate (PGP). Sixth, phosphatidylglycerophosphatase and protein-tyrosine phosphatase dephosphorylates PGP to form phosphatidylglycerol (PG). Last, cardiolipin synthase catalyzes the synthesis of cardiolipin by transferring a phosphatidyl group from a second CDP-diacylglycerol to PG. It requires a divalent metal cation cofactor.

## Reactions among these elements
1. Dihydroxyacetone phosphate + NADH => Glycerol 3-phosphate + NAD; enzyme: Glycerol-3-phosphate dehydrogenase [NAD(+)], cytoplasmic (GPD1)
2. Osbondoyl-CoA + Glycerol 3-phosphate => Coenzyme A + LysoPA(22:5(4Z,7Z,10Z,13Z,16Z)/0:0); enzyme: Glycerol-3-phosphate acyltransferase (GPAM)

## Proteins
Glycerol-3-phosphate dehydrogenase [NAD(+)], cytoplasmic (GPD1, P21695); 1-Acyl-sn-glycerol-3-phosphate acyltransferase epsilon (AGPAT5, Q9NUQ2); Phosphatidate cytidylyltransferase 2 (CDS2, O95674); CDP-diacylglycerol--glycerol-3-phosphate 3-phosphatidyltransferase, mitochondrial (PGS1, Q32NB8); Phosphatidylglycerophosphatase and protein-tyrosine phosphatase 1 (PTPMT1, Q8WUK0); Cardiolipin synthase (CRLS1, Q9UJA2); Glycerol-3-phosphate acyltransferase

## Genes in the diagram
GPAM

## Metabolites
Coenzyme A; Cytidine monophosphate; Cytidine triphosphate; Dihydroxyacetone phosphate; Glycerol 3-phosphate; Hydrogen Ion; LysoPA(22:5(4Z,7Z,10Z,13Z,16Z)/0:0); NAD; NADH; Osbondoyl-CoA; PA(22:5(4Z,7Z,10Z,13Z,16Z)/14:0); PG(16:0/16:0); Phosphate; Pyrophosphate; Tetradecanoyl-CoA ; Water

## References
PMID 16678169, PMID 21173190, PMID 22409430, PMID 16460752, PMID 24549054, PMID 7772607, PMID 14702039, PMID 17974005